Pyrimidine metabolism in an organism or community that the file does not name
Subsystem of S85_minglc_871_04-11-2021 (andreas-wagner-uzh/community-assembly-2022), a genome-scale metabolic model of an organism or community that the file does not name. It holds 8 reactions.
The model file names no subsystems; reactions are grouped by the subsystem or pathway that their identifiers have in BiGG, VMH, KEGG or MetaCyc, so a group may be only a fragment of its pathway.

reaction | equation | compartment | EC | gene rule | PMID
R02296: Cytidine:orthophosphate alpha-D-ribosyltransferase | csn + Ribose 1-phosphate → Phosphate + cytd | cytosol | - | - | -
R01878: Cytidine aminohydrolase | H2O + cytd → NH3 + uri | cytosol | - | - | -
R02332: dUTP:uridine 5'-phosphotransferase | uri + dutp → ump + dudp | cytosol | - | - | -
R02325: dCTP aminohydrolase | H2O + dCTP → NH3 + dutp | cytosol | - | - | -
R07307: dCTP aminohydrolase (dUMP-forming) | 2 H2O + dCTP → PPi + NH3 + dump | cytosol | - | - | -
R00978: 5,6-Dihydrouracil:NADP+ oxidoreductase | NADP + 56dura ⇌ NADPH + H+ + ura | cytosol | - | - | -
R00974: Cytosine aminohydrolase | H2O + csn → NH3 + ura | cytosol | - | - | -
R01867: (S)-Dihydroorotate:oxygen oxidoreductase | O2 + dhor-S ⇌ H2O2 + orot | cytosol | - | - | -